One subsystem of Pseudomonas putida KT2440 (matthiaskoenig/cy3sbml), a genome-scale metabolic model of Pseudomonas putida KT2440: 21 reactions.
The model file names no subsystems; reactions are grouped by the subsystem or pathway that their identifiers have in BiGG, VMH, KEGG or MetaCyc, so a group may be only a fragment of its pathway.

- 2-Dehydro-D-gluconate [extracellular] <-> 2-Dehydro-D-gluconate [periplasm]. Ketogluconate transport via diffusion  extracellular to periplasm, no gene assigned.
- 3,4-Dihydroxy-trans-cinnamate [extracellular] <-> 3,4-Dihydroxy-trans-cinnamate [periplasm]. DHCINM transport via diffusion  extracellular to periplasm, no gene assigned.
- 3-Oxoadipate [extracellular] <-> 3-Oxoadipate [periplasm]. 3OXOADPt LPAREN ex - RPAREN, no gene assigned.
- 3,4-Dihydroxybenzoate [extracellular] <-> 3,4-Dihydroxybenzoate [periplasm]. 3 COMMA - 4DHBZt2, no gene assigned.
- 4-Hydroxybenzoate [extracellular] <-> 4-Hydroxybenzoate [periplasm]. 4-Hydroxybenzoate transport (extracellular), no gene assigned.
- Benzoate [extracellular] <-> Benzoate [periplasm]. Benzoate transport via diffusion (extracellular to periplasm), no gene assigned.
- Catechol [extracellular] <-> Catechol [periplasm]. Catechol transport via diffusion  extracellular to periplasm, no gene assigned.
- Choline sulfate [extracellular] <-> Choline sulfate [periplasm]. CHOLS LPAREN ex - RPAREN, no gene assigned.
- Coniferol [extracellular] <-> Coniferol [periplasm]. Conyferyl alcohol transport via diffusion  extracellular to periplasm, no gene assigned.
- Dodecanoate (n-C12:0) [extracellular] <-> Dodecanoate (n-C12:0) [periplasm]. Fatty acid (dodecanoate) transport via facilitated irreversible diffusion (extracellular to periplasm), no gene assigned.
- Ferulate [extracellular] <-> Ferulate [periplasm]. Ferulate transport via diffusion  extracellular to periplasm, no gene assigned.
- Gallic acid [extracellular] <-> Gallic acid [periplasm]. Gallate outer membrane porin transport, no gene assigned.
- Hexadecanoate (n-C16:0) [extracellular] <-> Hexadecanoate (n-C16:0) [periplasm]. Hexadecanoate transport via facilitated irreversible diffusion (extracellular to periplasm), no gene assigned.
- m-Xylene [extracellular] <-> m-Xylene [periplasm]. M - Xylt1, no gene assigned.
- pentanesulfonate [extracellular] <-> pentanesulfonate [periplasm]. Pentasulfonate transport via diffusion  extracellular to periplasm, no gene assigned.
- p-methyltoluene [extracellular] <-> p-methyltoluene [periplasm]. P - Xylt1, no gene assigned.
- M trans 4 Hydroxycinnamate - [extracellular] <-> M trans 4 Hydroxycinnamate - [periplasm]. T4HCINNM transport via diffusion  extracellular to periplasm, no gene assigned.
- Toluene [extracellular] <-> Toluene [periplasm]. Toluene  outer membrane porin transport, no gene assigned.
- tetradecanoate (n-C14:0) [extracellular] <-> tetradecanoate (n-C14:0) [periplasm]. Tetradecanoate transport via facilitated irreversible diffusion (extracellular to periplasm), no gene assigned.
- Vanillin [extracellular] <-> Vanillin [periplasm]. Vanillin transport via diffusion  extracellular to periplasm, no gene assigned.
- Vanillate [extracellular] <-> Vanillate [periplasm]. Vanillate transport via diffusion  extracellular to periplasm, no gene assigned.

Subsystem: Transport, Outer Membrane